152 (SBRG/bigg_models): Transport Inner Membrane
Organism: an organism or community that the file does not name
7 reactions and 5 genes.

reaction | equation | compartment | EC | gene rule | PMID
TARTRtpp: Tartrate facilitated transport periplasm | L-tartrate [periplasm] <=> L-tartrate [cytosol] | several | - | - | -
4HOXPACt2pp: 4 hydroxyphenylacetate transport in via proton symport periplasm | H+ [periplasm] + 4-Hydroxyphenylacetate [periplasm] => H+ [cytosol] + 4-Hydroxyphenylacetate [cytosol] | several | - | EKO11_3966 | -
AIRStpp: Aminoimidazole riboside facilitated transport periplasm | Aminoimidazole-riboside [periplasm] <=> Aminoimidazole-riboside [cytosol] | several | - | - | -
CYSIabcpp: L cystine uptake via ABC system periplasm | ATP [cytosol] + L-Cystine [periplasm] + H2O [cytosol] => Phosphate [cytosol] + H+ [cytosol] + L-Cystine [cytosol] + ADP [cytosol] | several | 3.6.3.21 | - | -
OAAt2_2pp: Oxaloacetate transport via proton symport 2 H  periplasm | 2 H+ [periplasm] + Oxaloacetate [periplasm] => Oxaloacetate [cytosol] + 2 H+ [cytosol] | several | - | EKO11_0211 | -
CLBptspp: Cellobiose transport via PEPPyr  periplasm | Cellobiose [periplasm] + Phosphoenolpyruvate [cytosol] => Pyruvate [cytosol] + Cellobiose 6 phosphate [cytosol] | several | - | EKO11_2281 and EKO11_2280 and EKO11_2279 | -
SALCptspp: Salicin transport via PEPPyr  periplasm | Salicin [periplasm] + Phosphoenolpyruvate [cytosol] => Pyruvate [cytosol] + Salicin 6 phosphate [cytosol] | several | - | EKO11_2281 and EKO11_2280 and EKO11_2279 | -